Model Exported from COBRA Toolbox (emilpaulitz/PCM): pyrophosphate recycling
Organism: an organism or community that the file does not name
3 reactions and 2 genes.

- H2O, water + Diphosphate, Pyrophosphate => 2 Orthophosphate + H+, proton in the chloroplast. inorganic PPiase (EC 3.6.1.1), encoded by ATCol_0_5G17560.
- Uridine triphosphate + H+, proton + Glucose 1-phosphate => Diphosphate, Pyrophosphate + UDP-Glucose in the chloroplast. UDPG pyrophosphorylase (EC 2.7.7.9), encoded by ATCol_0_3G49910.
- Diphosphate, Pyrophosphate + UDP-Glucose => Uridine triphosphate + H+, proton + Glucose 1-phosphate in the chloroplast. UDPG pyrophosphorylase (reversible) (EC 2.7.7.9), encoded by ATCol_0_3G49910.